One subsystem of Gut microbiome atlas model msp_0285, a genome-scale metabolic model of [Clostridium] sp. CAG:217 / Clostridiales bacterium CIM:MAG 317 1 (metagenomic species pangenome msp_0285): 4 reactions.
The model file names no subsystems; reactions are grouped by the subsystem or pathway that their identifiers have in BiGG, VMH, KEGG or MetaCyc, so a group may be only a fragment of its pathway.

- 5-Dehydro-4-deoxy-D-glucarate <=> Pyruvate + Tartronate semialdehyde in the cytosol. 5-Dehydro-4-deoxy-D-glucarate tartronate-semialdehyde-lyase (EC 4.1.2.20), no gene assigned.
- Pyruvate + Tartronate semialdehyde <=> 2-Dehydro-3-deoxy-D-glucarate in the cytosol. rxn02346 (EC 4.1.2.20), no gene assigned.
- 2 H2O + NAD + Glucurone => NADH + 3 H+ + D-Glucarate in the cytosol. D-Glucuronolactone:NAD+ oxidoreductase (EC 1.2.1.3), no gene assigned.
- H2O + L-Galactose 1-phosphate => Phosphate + H+ + L-Galactose in the cytosol. rxn07489 (EC 3.1.3.-), no gene assigned.

Subsystem: Ascorbate and aldarate metabolism